One subsystem of model_Tgondii_sampler (BioSystemsUM/merlinv4_paper), a genome-scale metabolic model of Toxoplasma gondii ME49: 17 reactions and 22 genes.

1. myo-Inositol 4-phosphate + H2O <=> myo-Inositol + Orthophosphate, EC 3.1.3.25
   H2O + myo-Inositol 4-phosphate ⇌ myo-Inositol + Orthophosphate  (inside)
   Genes: TGME49_222970

2. CDP-diacylglycerol + myo-Inositol <=> CMP + 1-Phosphatidyl-D-myo-inositol, EC 2.7.8.11
   myo-Inositol + CDP-diacylglycerol ⇌ CMP + 1-Phosphatidyl-D-myo-inositol  (inside)
   Genes: TGME49_207710

3. 1-Phosphatidyl-D-myo-inositol + H2O <=> Inositol 1-phosphate + 1,2-Diacyl-sn-glycerol, EC 3.1.4.11, 4.6.1.13, 3.1.4.3
   H2O + 1-Phosphatidyl-D-myo-inositol ⇌ Inositol 1-phosphate + 1,2-Diacyl-sn-glycerol  (inside)
   Genes: PIPLC [TGME49_248830]

4. 1-Phosphatidyl-D-myo-inositol 4,5-bisphosphate + H2O <=> D-myo-Inositol 1,4,5-trisphosphate + 1,2-Diacyl-sn-glycerol, EC 3.1.4.11
   H2O + 1-Phosphatidyl-D-myo-inositol 4,5-bisphosphate ⇌ D-myo-Inositol 1,4,5-trisphosphate + 1,2-Diacyl-sn-glycerol  (inside)
   Genes: PIPLC [TGME49_248830]

5. D-myo-Inositol 1,4,5-trisphosphate + H2O <=> 1D-myo-Inositol 1,4-bisphosphate + Orthophosphate, EC 3.1.3.56
   H2O + D-myo-Inositol 1,4,5-trisphosphate ⇌ Orthophosphate + 1D-myo-Inositol 1,4-bisphosphate  (inside)
   Genes: TGME49_245550 or TGME49_293190 or TGME49_288800

6. Inositol 1-phosphate + H2O <=> myo-Inositol + Orthophosphate, EC 3.1.3.25
   H2O + Inositol 1-phosphate ⇌ myo-Inositol + Orthophosphate  (inside)
   Genes: TGME49_222970

7. 1D-myo-Inositol 3-phosphate + H2O <=> myo-Inositol + Orthophosphate, EC 3.1.3.25
   H2O + 1D-myo-Inositol 3-phosphate ⇌ myo-Inositol + Orthophosphate  (inside)
   Genes: TGME49_222970

8. ATP + 1-Phosphatidyl-D-myo-inositol <=> ADP + 1-Phosphatidyl-1D-myo-inositol 4-phosphate, EC 2.7.1.67
   ATP + 1-Phosphatidyl-D-myo-inositol ⇌ ADP + 1-Phosphatidyl-1D-myo-inositol 4-phosphate  (inside)
   Genes: TGME49_296010 or TGME49_228690 or TGME49_328200 or TGME49_295140

9. ATP + 1-Phosphatidyl-1D-myo-inositol 4-phosphate <=> ADP + 1-Phosphatidyl-D-myo-inositol 4,5-bisphosphate, EC 2.7.1.68
   ATP + 1-Phosphatidyl-1D-myo-inositol 4-phosphate ⇌ ADP + 1-Phosphatidyl-D-myo-inositol 4,5-bisphosphate  (inside)
   Genes: TGME49_230490 or TGME49_245730 or MORN1 [TGME49_310440] or MORN2 [TGME49_292120]

10. ATP + 1-Phosphatidyl-1D-myo-inositol 5-phosphate <=> ADP + 1-Phosphatidyl-D-myo-inositol 4,5-bisphosphate, EC 2.7.1.149
   ATP + 1-Phosphatidyl-1D-myo-inositol 5-phosphate ⇌ ADP + 1-Phosphatidyl-D-myo-inositol 4,5-bisphosphate  (inside)
   Genes: TGME49_245730

11. ATP + 1-Phosphatidyl-D-myo-inositol <=> ADP + 1-Phosphatidyl-1D-myo-inositol 3-phosphate, EC 2.7.1.137, 2.7.1.154
   ATP + 1-Phosphatidyl-D-myo-inositol ⇌ ADP + 1-Phosphatidyl-1D-myo-inositol 3-phosphate  (inside)
   Genes: TGME49_215700

12. ATP + 1-Phosphatidyl-1D-myo-inositol 3-phosphate <=> ADP + 1-Phosphatidyl-1D-myo-inositol 3,5-bisphosphate, EC 2.7.1.150
   ATP + 1-Phosphatidyl-1D-myo-inositol 3-phosphate ⇌ 1-Phosphatidyl-1D-myo-inositol 3,5-bisphosphate + ADP  (inside)
   Genes: TGME49_256920

13. 3-Oxopropanoate + CoA + NADP+ <=> Acetyl-CoA + CO2 + NADPH + H+, EC 1.2.1.18
   NADP+ + 3-Oxopropanoate + CoA ⇌ H+ + NADPH + CO2 + Acetyl-CoA  (inside)
   Genes: TGME49_311370

14. 3-Oxopropanoate + CoA + NAD+ <=> Acetyl-CoA + CO2 + NADH + H+, EC 1.2.1.27, 1.2.1.18
   NAD+ + 3-Oxopropanoate + CoA ⇌ H+ + NADH + CO2 + Acetyl-CoA  (inside)
   Genes: TGME49_311370 or TGME49_311370 or TGME49_311375

15. D-Glyceraldehyde 3-phosphate <=> Glycerone phosphate, EC 5.3.1.1
   D-Glyceraldehyde 3-phosphate ⇌ Glycerone phosphate  (inside)
   Genes: TPI-II [TGME49_233500] or TPI-I [TGME49_225930]

16. 1D-myo-Inositol 1,3,4,5-tetrakisphosphate + H2O <=> 1D-myo-Inositol 1,3,4-trisphosphate + Orthophosphate, EC 3.1.3.56
   H2O + 1D-myo-Inositol 1,3,4,5-tetrakisphosphate ⇌ 1D-myo-Inositol 1,3,4-trisphosphate + Orthophosphate  (inside)
   Genes: TGME49_245550 or TGME49_293190 or TGME49_288800

17. Phytic acid + ADP <=> 1D-myo-Inositol 1,3,4,5,6-pentakisphosphate + ATP, EC 2.7.1.158
   Phytic acid + ADP ⇌ 1D-myo-Inositol 1,3,4,5,6-pentakisphosphate + ATP  (inside)
   Genes: TGME49_225200 or TGME49_225190

Subsystem: Inositol phosphate metabolism